Achromobacter xylosoxidans GCA_001815425.1 (cristalzucsd/Achromobacter_xylosoxidans): Folate Metabolism
Organism: Achromobacter xylosoxidans
8 reactions and 18 genes.
The model file names no subsystems; reactions are grouped by the subsystem or pathway that their identifiers have in BiGG, VMH, KEGG or MetaCyc, so a group may be only a fragment of its pathway.

reaction | equation | compartment | EC | gene rule | PMID
Glycolaldehyde dehydrogenase | NAD+ + H2O + Glycolaldehyde => 2 H+ + Glycolate + NADH | cytoplasm | 1.2.1.21 | G_OFO60512__46__1 [OFO60512.1] or G_OFO72723__46__1 [OFO72723.1] or G_OFO72723__46__1 [OFO72723.1] or G_OFO72723__46__1 [OFO72723.1] or G_OFO69843__46__1 [OFO69843.1] or G_OFO57661__46__1 [OFO57661.1] or G_OFO71935__46__1 [OFO71935.1] or G_OFO71333__46__1 [OFO71333.1] | -
Formyltetrahydrofolate deformylase | 10-Formyltetrahydrofolate + H2O => H+ + 5,6,7,8-Tetrahydrofolate + Formate | cytoplasm | 3.5.1.10 | G_OFO63368__46__1 [OFO63368.1] | -
Glycine Cleavage System | NAD+ + 5,6,7,8-Tetrahydrofolate + Glycine => Ammonium + 5,10-Methylenetetrahydrofolate + NADH + CO2 | cytoplasm | 1.4.4.2, 1.8.1.4, 2.1.2.10 | (G_OFO69655__46__1 [OFO69655.1] and G_OFO68673__46__1 [OFO68673.1] and G_OFO68844__46__1 [OFO68844.1] and G_OFO67770__46__1 [OFO67770.1] and G_OFO69071__46__1 [OFO69071.1]) or (G_OFO64705__46__1 [OFO64705.1] and G_OFO64703__46__1 [OFO64703.1] and G_OFO64704__46__1 [OFO64704.1]) | -
5,10-methylenetetrahydrofolate reductase (NADH) | 2 H+ + 5,10-Methylenetetrahydrofolate + NADH => 5-Methyltetrahydrofolate + NAD+ | cytoplasm | 1.5.1.20 | G_OFO58291__46__1 [OFO58291.1] | -
Methylenetetrahydrofolate dehydrogenase (NADP) | NADP+ + 5,10-Methylenetetrahydrofolate <=> 5,10-Methenyltetrahydrofolate + NADPH | cytoplasm | 1.5.1.5 | G_OFO68849__46__1 [OFO68849.1] | -
Tetrahydrofolate aminomethyltransferase | H2O + 5,10-Methenyltetrahydrofolate => H+ + 5-Formyltetrahydrofolate | cytoplasm | 2.1.2.10 | G_OFO64705__46__1 [OFO64705.1] | -
Aminomethyltransferase | H+ + 5-Formyltetrahydrofolate => H2O + 5,10-Methenyltetrahydrofolate | cytoplasm | 2.1.2.10 | G_OFO64705__46__1 [OFO64705.1] or G_OFO58386__46__1 [OFO58386.1] | -
Methenyltetrahydrofolate cyclohydrolase | H2O + 5,10-Methenyltetrahydrofolate <=> 10-Formyltetrahydrofolate + H+ | cytoplasm | 3.5.4.9, 1.5.1.15 | G_OFO68849__46__1 [OFO68849.1] | -

Genes: G_OFO63368__46__1, G_OFO69655__46__1, G_OFO68673__46__1, G_OFO68844__46__1, G_OFO67770__46__1, G_OFO69071__46__1, G_OFO64705__46__1, G_OFO64703__46__1, G_OFO64704__46__1, G_OFO58291__46__1, G_OFO60512__46__1, G_OFO72723__46__1, G_OFO69843__46__1, G_OFO57661__46__1, G_OFO71935__46__1, G_OFO71333__46__1, G_OFO58386__46__1, G_OFO68849__46__1